AGORA2 Bacteroides fragilis CL07T12C05: Purine synthesis
Organism: Bacteroides fragilis CL07T12C05
12 reactions and 15 genes.

- N6-(1,2-Dicarboxyethyl)-AMP <=> AMP + Fumarate in the cytosol. adenylsuccinate lyase (EC 4.3.2.2), encoded by (WP_005791759.1 or HMPREF1056_RS00570) or (HMPREF1056_RS00570 or WP_005791759.1).
- (S)-2-[5-Amino-1-(5-phospho-D-ribosyl)imidazole-4-carboxamido]succinate <=> 5-Amino-1-(5-Phospho-D-ribosyl)imidazole-4-carboxamide + Fumarate in the cytosol. adenylosuccinate lyase (EC 4.3.2.2), encoded by (WP_005791759.1 or HMPREF1056_RS00570) or (HMPREF1056_RS00570 or WP_005791759.1).
- 10-Formyltetrahydrofolate + 5-Amino-1-(5-Phospho-D-ribosyl)imidazole-4-carboxamide <=> 5-Formamido-1-(5-phospho-D-ribosyl)imidazole-4-carboxamide + 5,6,7,8-Tetrahydrofolate in the cytosol. Phosphoribosylaminoimidazolecarboxamide Formyltransferase (EC 2.1.2.3), encoded by 997883.3.2971_12.peg or 997883.3.4811_12.peg.
- H2O + IMP <=> 5-Formamido-1-(5-phospho-D-ribosyl)imidazole-4-carboxamide in the cytosol. IMP Cyclohydrolase (EC 2.1.2.3, 3.5.4.10), encoded by 997883.3.4811_12.peg.
- L-glutamine + H2O + 5-Phospho-alpha-D-ribose 1-diphosphate => L-glutamate + Diphosphate + 5-Phospho-beta-D-ribosylamine in the cytosol. Glutamine Phosphoribosyldiphosphate Amidotransferase (EC 2.4.2.14), encoded by 997883.3.1383.peg or 997883.3.2941.peg.
- ATP + Glycine + 5-Phospho-beta-D-ribosylamine => ADP + N1-(5-Phospho-D-ribosyl)glycinamide + H+ + phosphate in the cytosol. phosphoribosylglycinamide synthetase (EC 6.3.4.13), encoded by 997883.3.161.peg.
- 10-Formyltetrahydrofolate + N1-(5-Phospho-D-ribosyl)glycinamide => N2-Formyl-N1-(5-phospho-D-ribosyl)glycinamide + H+ + 5,6,7,8-Tetrahydrofolate in the cytosol. phosphoribosylglycinamide formyltransferase, irreversible (EC 2.1.2.2), encoded by 997883.3.2378_4.peg or 997883.3.310_3.peg.
- ATP + N2-Formyl-N1-(5-phospho-D-ribosyl)glycinamide + L-glutamine + H2O => ADP + 2-(Formamido)-N1-(5-phospho-D-ribosyl)acetamidine + L-glutamate + H+ + phosphate in the cytosol. Phosphoribosylformylglycinamidine Synthase (EC 6.3.5.3), encoded by 997883.3.4133_5_6.peg or 997883.3.4133_5_6.peg.
- ATP + 2-(Formamido)-N1-(5-phospho-D-ribosyl)acetamidine => ADP + 5-amino-1-(5-phospho-D-ribosyl)imidazole + 2 H+ + phosphate in the cytosol. phosphoribosylaminoimidazole synthase (EC 6.3.3.1), encoded by 997883.3.982_8.peg.
- 5-amino-1-(5-phospho-D-ribosyl)imidazole + ATP + Bicarbonate => 5-amino-1-(5-phospho-D-ribosyl)imidazole-4-carboxylate + ADP + H+ + phosphate in the cytosol. Phosphoribosylaminoimidazole carboxylase (EC 4.1.1.21), encoded by 997883.3.4491_22.peg.
- 5-amino-1-(5-phospho-D-ribosyl)imidazole-4-carboxylate + L-aspartate + ATP => (S)-2-[5-Amino-1-(5-phospho-D-ribosyl)imidazole-4-carboxamido]succinate + ADP + H+ + phosphate in the cytosol. phosphoribosylaminoimidazolesuccinocarboxamide synthase (EC 6.3.2.6), encoded by 997883.3.988_10.peg.
- ATP + Formate + N1-(5-Phospho-D-ribosyl)glycinamide => ADP + N2-Formyl-N1-(5-phospho-D-ribosyl)glycinamide + H+ + phosphate in the cytosol. GAR transformylase-T (EC 2.1.2.-), encoded by WP_005794202.1 or HMPREF1056_RS11100.

Genes: WP_005791759.1, HMPREF1056_RS00570, 997883.3.2971_12.peg, 997883.3.4811_12.peg, 997883.3.4491_22.peg, 997883.3.2378_4.peg, 997883.3.310_3.peg, WP_005794202.1, HMPREF1056_RS11100, 997883.3.1383.peg, 997883.3.2941.peg, 997883.3.161.peg, 997883.3.982_8.peg, 997883.3.988_10.peg, 997883.3.4133_5_6.peg